Pathway: Steroid biosynthesis - Rhodococcus pyridinivorans TG9
KEGG pathway rby00100
Organism: Rhodococcus pyridinivorans TG9 (Prokaryotes > Bacteria > Actinomycetota > Rhodococcus)
Genes are placed on KEGG's reference pathway by orthology. The organism may not use every step.
Class: Metabolism > Lipid metabolism

Reactions
- Obtusifoliol => 4alpha-Methyl-5alpha-ergosta-8,14,24(28)-trien-3beta-ol. Obtusifoliol + 3 [Reduced NADPH---hemoprotein reductase] + 3 Oxygen <=> 4alpha-Methyl-5alpha-ergosta-8,14,24(28)-trien-3beta-ol + Formate + 3 [Oxidized NADPH---hemoprotein reductase] + 4 H2O (R05731, EC 1.14.14.154). Catalysed by sterol 14alpha-demethylase: CEJ39_06630.
- Lanosterol => 4,4-Dimethyl-5alpha-cholesta-8,14,24-trien-3beta-ol. Lanosterol + 3 [Reduced NADPH---hemoprotein reductase] + 3 Oxygen <=> 4,4-Dimethyl-5alpha-cholesta-8,14,24-trien-3beta-ol + Formate + 3 [Oxidized NADPH---hemoprotein reductase] + 4 H2O (R05640, EC 1.14.14.154). Catalysed by sterol 14alpha-demethylase: CEJ39_06630.
- Lanosterol => 4,4-Dimethyl-5alpha-cholesta-8,14,24-trien-3beta-ol. Lanosterol + 6 Reduced ferredoxin + 6 H+ + 3 Oxygen <=> 4,4-Dimethyl-5alpha-cholesta-8,14,24-trien-3beta-ol + Formate + 6 Oxidized ferredoxin + 4 H2O (R12323, EC 1.14.15.36). Catalysed by sterol 14alpha-demethylase: CEJ39_06630.
